One subsystem of Bacteroides thetaiotaomicron 7330 (maitevs/proyecto_redes), a genome-scale metabolic model of Bacteroides thetaiotaomicron: 11 reactions and 5 genes.
The model file names no subsystems; reactions are grouped by the subsystem or pathway that their identifiers have in BiGG, VMH, KEGG or MetaCyc, so a group may be only a fragment of its pathway.

1. D-lactate dehydrogenase
   D-lactate + Ubiquinone-8 => Pyruvate + Ubiquinol-8  (cytosol)
   Genes: Bacteroides_thetaiotaomicron_7330___RAST_CDS_1527

2. Pyruvate oxidase
   H2O + Pyruvate + Ubiquinone-8 => Acetate + CO2 + Ubiquinol-8  (cytosol)
   Genes: Bacteroides_thetaiotaomicron_7330___RAST_CDS_1216

3. NADH dehydrogenase (ubiquinone-8 )
   H+ + NADH + Ubiquinone-8 => NAD+ + Ubiquinol-8  (cytosol)
   Genes: Bacteroides_thetaiotaomicron_7330___RAST_CDS_1736

4. NADH dehydrogenase (demethylmenaquinone-8 & 0 protons)
   2-Demethylmenaquinone 8 + H+ + NADH => 2-Demethylmenaquinol 8 + NAD+  (cytosol)
   Genes: Bacteroides_thetaiotaomicron_7330___RAST_CDS_1736

5. Succinate dehyrdogenase
   FADH2 + Ubiquinone-8 <=> FAD + Ubiquinol-8 + H+  (cytosol)
   Genes: Bacteroides_thetaiotaomicron_7330___RAST_CDS_66 and Bacteroides_thetaiotaomicron_7330___RAST_CDS_67

6. Cytochrome oxidase bd (ubiquinol-8: 2 protons), periplasmatic
   2 H+ [cytosol] + 0.5 O2 [cytosol] + Ubiquinol-8 [cytosol] => H2O [cytosol] + 2 H+ [periplasm] + Ubiquinone-8 [cytosol]

7. Hydrogenase (ubiquinone-8: 2 protons), periplasmatic
   Hydrogen [cytosol] + 2 H+ [cytosol] + Ubiquinone-8 [cytosol] => 2 H+ [periplasm] + Ubiquinol-8 [cytosol]

8. NADH dehydrogenase (menaquinone-8 & 0 protons)
   H+ + Menaquinone 8 + NADH => Menaquinol 8 + NAD+  (cytosol)
   Genes: Bacteroides_thetaiotaomicron_7330___RAST_CDS_1736

9. Cytochrome oxidase bd (menaquinol-8: 2 protons), periplasmatic
   2 H+ [cytosol] + Menaquinol 8 [cytosol] + 0.5 O2 [cytosol] => H2O [cytosol] + 2 H+ [periplasm] + Menaquinone 8 [cytosol]

10. Succinate dehydrogenase (irreversible)
   Ubiquinone-8 + Succinate => Fumarate + Ubiquinol-8  (cytosol)
   Genes: Bacteroides_thetaiotaomicron_7330___RAST_CDS_67 or (Bacteroides_thetaiotaomicron_7330___RAST_CDS_67 and Bacteroides_thetaiotaomicron_7330___RAST_CDS_66)

11. Fumarate reductase
   Fumarate + Ubiquinol-8 => Ubiquinone-8 + Succinate  (cytosol)

Genes: Bacteroides_thetaiotaomicron_7330___RAST_CDS_1527, Bacteroides_thetaiotaomicron_7330___RAST_CDS_1736, Bacteroides_thetaiotaomicron_7330___RAST_CDS_66, Bacteroides_thetaiotaomicron_7330___RAST_CDS_67, Bacteroides_thetaiotaomicron_7330___RAST_CDS_1216

Subsystem: Oxidative Phosphorylation